Zeatin biosynthesis in Acidithiobacillus ferrooxidans (strain ATCC 53993)
Subsystem of Path2Models BMID000000140421, a genome-scale metabolic model of Acidithiobacillus ferrooxidans (strain ATCC 53993). It holds 1 reaction and 1 gene.
The model assigns no subsystems; reactions are grouped by the KEGG pathway of their KEGG reaction, so a group may be only a fragment of its pathway. Arrows are two-way because the pipeline did not curate directions.

1. delta2-isopentenyl-diphosphate:tRNA isopentenyltransferase (MNXR59223_i), EC 2.5.1.75, 2.5.1.8
   Dimethylallyl diphosphate + polynucleotide ⇌ diphosphate(3-) + tRNA containing 6-isopentenyladenosine  (intracellular)
   Genes: Lferr_1600
   KEGG R01122